Phospholipid Biosynthesis CL(18:1(11Z)/19:0/19:0/19:0) (SMP0001995, PW001981)

Organism: Escherichia coli
Category: Metabolic

Summary:
Phospholipids are membrane components in E. coli. The major phospholipids of E. coli are phosphatidylethanolamine, phosphatidylglycerol, and cardiolipin. All phospholipids contain sn-glycerol-3-phosphate esterified with fatty acids at the sn-1 and sn-2 positions. The reaction starts from a glycerone phosphate (dihydroxyacetone phosphate) produced in glycolysis. The glycerone phosphate is transformed into an sn-glycerol 3-phosphate (glycerol 3 phosphate) by NADPH-driven glycerol-3-phosphate dehydrogenase. sn-Glycerol 3-phosphate is transformed to a 1-acyl-sn-glycerol 3-phosphate (lysophosphatidic acid). This can be achieved by an sn-glycerol-3-phosphate acyltransferase that interacts either with a long-chain acyl-CoA or with an acyl-[acp]. The 1-acyl-sn-glycerol 3-phosphate is transformed into a 1,2-diacyl-sn-glycerol 3-phosphate (phosphatidic acid) through a 1-acylglycerol-3-phosphate O-acyltransferase. This compound is then converted into a CPD-diacylglycerol through a CTP phosphatidate cytididyltransferase. CPD-diacylglycerol can be transformed either into an L-1-phosphatidylserine or an L-1-phosphatidylglycerol-phosphate through a phosphatidylserine synthase or a phosphatidylglycerophosphate synthase, respectively. The L-1-phosphatidylserine transforms into L-1-phosphatidylethanolamine through a phosphatidylserine decarboxylase. On the other hand, L-1-phosphatidylglycerol-phosphate gets transformed into an L-1-phosphatidyl-glycerol through a phosphatidylglycerophosphatase. These 2 products combine to produce a cardiolipin and an ethanolamine. The L-1 phosphatidyl-glycerol can also interact with cardiolipin synthase resulting in a glycerol and a cardiolipin.

Reactions and transport:
1. PS(19:0/18:1(11Z)) + Hydrogen Ion => Carbon dioxide + PE(19:0/18:1(11Z)); enzyme: Phosphatidylserine decarboxylase proenzyme (psd)
2. Water + 2 PGP(19:0/19:0) => 2 PG(19:0/19:0) + Phosphate; enzyme: phosphatidylglycerophosphatase (pgpB, pgpA)
3. Dihydroxyacetone phosphate + Hydrogen Ion + NADPH => NADP + Glycerol 3-phosphate; enzyme: glycerol-3-phosphate dehydrogenase (aerobic) (gpsA); EC 1.1.1.94
4. Acyl carrier protein (acpP) + Glycerol 3-phosphate => Acyl carrier protein (acpP) + LPA(18:1(9Z)/0:0); enzyme: Glycerol-3-phosphate acyltransferase (plsB)
5. LPA(18:1(9Z)/0:0) + Stearoyl-CoA => Coenzyme A + DG(19:1(9Z)/18:1(9Z)/0:0); enzyme: 1-acyl-sn-glycerol-3-phosphate acyltransferase (plsC)
6. Acyl carrier protein (acpP) + LPA(18:1(9Z)/0:0) => Acyl carrier protein (acpP) + DG(19:1(9Z)/18:1(9Z)/0:0); enzyme: 1-acyl-sn-glycerol-3-phosphate acyltransferase (plsC)
7. Octadecenoyl-CoA (N-C18:1CoA) + Glycerol 3-phosphate => Coenzyme A + LPA(18:1(9Z)/0:0); enzyme: Glycerol-3-phosphate acyltransferase (plsB)
8. Cytidine triphosphate + Hydrogen Ion + 2 DG(18:1(11Z)/19:0/0:0) => 2 CDP-DG(18:1(11Z)/19:0) + Pyrophosphate; enzyme: Phosphatidate cytidylyltransferase (cdsA); EC 2.7.7.41
9. L-Serine + CDP-DG(18:1(11Z)/19:0) => Cytidine monophosphate + Hydrogen Ion + PS(18:1(11Z)/19:0); enzyme: CDP-diacylglycerol--serine O-phosphatidyltransferase (pssA)
10. Hydrogen Ion + PS(18:1(11Z)/19:0) => Carbon dioxide + PE(18:1(11Z)/19:0); enzyme: Phosphatidylserine decarboxylase proenzyme (psd)
11. PG(19:0/19:0) + PE(18:1(11Z)/19:0) => CL(18:1(11Z)/19:0/19:0/19:0) + Ethanolamine; enzyme: cardiolipin synthase c (clsC)

Linked pathways:
glycolysis and pyruvate dehydrogenase (SMP00807)

Proteins:
1-acyl-sn-glycerol-3-phosphate acyltransferase (plsC, P26647); Glycerol-3-phosphate dehydrogenase [NAD(P)+] (gpsA, P0A6S7); Phosphatidylglycerophosphatase A (pgpA, P18200); CDP-diacylglycerol--serine O-phosphatidyltransferase (pssA, P23830); Acyl carrier protein (acpP, P0A6A8); Glycerol-3-phosphate acyltransferase (plsB, P0A7A7); cardiolipin synthase c (clsC, P75919); Phosphatidate cytidylyltransferase (cdsA, P0ABG1); Phosphatidylserine decarboxylase proenzyme (psd, P0A8K1); Phosphatidylglycerophosphatase B (pgpB, P0A924)

Metabolites:
CDP-DG(18:1(11Z)/19:0); CL(18:1(11Z)/19:0/19:0/19:0); Carbon dioxide; Coenzyme A; Cytidine monophosphate; Cytidine triphosphate; DG(18:1(11Z)/19:0/0:0); DG(19:1(9Z)/18:1(9Z)/0:0); Dihydroxyacetone phosphate; Ethanolamine; Glycerol 3-phosphate; Hydrogen Ion; L-Serine; LPA(18:1(9Z)/0:0); NADP; NADPH; Octadecenoyl-CoA (N-C18:1CoA); PE(18:1(11Z)/19:0); PE(19:0/18:1(11Z)); PG(19:0/19:0); PGP(19:0/19:0); PS(18:1(11Z)/19:0); PS(19:0/18:1(11Z)); Phosphate; Pyrophosphate; Stearoyl-CoA; Water

References:
PMID 26443744